EMBL GEMs Scardovia wiggsiae F0424: Alternate Carbon Metabolism
Organism: Scardovia wiggsiae F0424
45 reactions and 33 genes.
The model file names no subsystems; reactions are grouped by the subsystem or pathway that their identifiers have in BiGG, VMH, KEGG or MetaCyc, so a group may be only a fragment of its pathway.

1. N-acetylglucosamine-6-phosphate deacetylase (AGDC), EC 3.5.1.25
   N-Acetyl-D-glucosamine 6-phosphate + H2O => Acetate + D-Glucosamine 6-phosphate  (cytosol)
   Genes: WP_017147587.1

2. Alcohol dehydrogenase (glycerol) (ALCD19), EC 1.1.1.72
   D-Glyceraldehyde + H+ + NADH <=> Glycerol + NAD+  (cytosol)

3. Glycerol dehydrogenase (GLYCDx), EC 1.1.1.6
   Glycerol + NAD+ => Dihydroxyacetone + H+ + NADH  (cytosol)
   Genes: WP_007147612.1

4. L-arabinose isomerase (ARAI), EC 5.3.1.4
   L-Arabinose <=> L-Ribulose  (cytosol)
   Genes: WP_007147853.1

5. L-ribulokinase (L-ribulose) (RBK_L1), EC 2.7.1.16
   ATP + L-Ribulose => ADP + H+ + L-Ribulose 5-phosphate  (cytosol)
   Genes: WP_007147855.1

6. L-ribulose-phosphate 4-epimerase (RBP4E), EC 5.1.3.4
   L-Ribulose 5-phosphate <=> D-Xylulose 5-phosphate  (cytosol)
   Genes: WP_007147854.1

7. Arginine deiminase (ARGDr), EC 3.5.3.6
   L-Arginine + H2O => L-Citrulline + Ammonium  (cytosol)
   Genes: arcA [WP_007148055_1]

8. Cytidine hydrolase (CYTDH), EC 3.2.2.8
   Cytidine + H2O => Cytosine + D-Ribose  (cytosol)
   Genes: WP_007147301.1 or WP_007147302.1

9. Ribokinase (RBK), EC 2.7.1.15
   ATP + D-Ribose => ADP + H+ + Alpha-D-Ribose 5-phosphate  (cytosol)
   Genes: WP_007148067.1

10. Ribose 5-phosphate phosphatase (R5PP)
   H2O + Alpha-D-Ribose 5-phosphate => Phosphate + D-Ribose  (cytosol)
   Genes: WP_007147140.1

11. Beta-fructofuranosidase (FFSD), EC 3.2.1.26
   H2O + Sucrose 6-phosphate => D-Fructose + D-Glucose 6-phosphate  (cytosol)
   Genes: WP_007147886.1

12. Hexokinase (D-fructose:ATP) (HEX7), EC 2.7.1.4
   ATP + D-Fructose => ADP + D-Fructose 6-phosphate + H+  (cytosol)
   Genes: WP_007147148.1

13. D-fructose 6-phosphate phosphatase (F6PP)
   D-Fructose 6-phosphate + H2O => D-Fructose + Phosphate  (cytosol)
   Genes: WP_007147140.1

14. Mannose-6-phosphate isomerase (MAN6PI), EC 5.3.1.8
   D-Mannose 6-phosphate <=> D-Fructose 6-phosphate  (cytosol)
   Genes: WP_007147910.1 or WP_017147476.1

15. Phosphoglucomutase (PGMT), EC 5.4.2.5
   D-Glucose 1-phosphate <=> D-Glucose 6-phosphate  (cytosol)
   Genes: WP_007147543.1 or WP_007147602.1 or WP_007147758.1

16. Alpha,alpha-trehalose-phosphate synthase (UDP-forming) (TRE6PS), EC 2.4.1.15
   D-Glucose 6-phosphate + UDPglucose => H+ + Alpha,alpha'-Trehalose 6-phosphate + UDP  (cytosol)

17. Trehalose-6-phosphate hydrolase (TRE6PH), EC 3.2.1.93
   H2O + Alpha,alpha'-Trehalose 6-phosphate => D-Glucose 6-phosphate + D-Glucose  (cytosol)
   Genes: WP_007147752.1 or WP_007147803.1

18. Fructose-1-phosphate kinase (FRUK), EC 2.7.1.56
   ATP + D-Fructose 1-phosphate => ADP + D-Fructose 1,6-bisphosphate + H+  (cytosol)

19. Glycerol-3-phosphatase (G3PT), EC 3.1.3.21
   Glycerol 3-phosphate + H2O => Glycerol + Phosphate  (cytosol)
   Genes: WP_007147140.1

20. A-galactosidase (melibiose) (GALS3), EC 3.2.1.22
   H2O + Melibiose => D-Galactose + D-Glucose  (cytosol)
   Genes: WP_007147808.1 or WP_007147927.1

21. Galactokinase (GALKr), EC 2.7.1.6
   ATP + D-Galactose <=> ADP + Alpha-D-Galactose 1-phosphate + H+  (cytosol)
   Genes: WP_007148092.1

22. UDPglucose--hexose-1-phosphate uridylyltransferase (UGLT), EC 2.7.7.12
   Alpha-D-Galactose 1-phosphate + UDPglucose <=> D-Glucose 1-phosphate + UDPgalactose  (cytosol)

23. UDPglucose 4-epimerase (UDPG4E), EC 5.1.3.2
   UDPglucose <=> UDPgalactose  (cytosol)
   Genes: WP_007147350.1 or WP_007147487.1

24. 3-hydroxyadipyl-CoA dehydrogenase (NAD+) (HADPCOADH3), EC 1.1.1.35
   (3S)-3-Hydroxyadipyl-CoA + NAD+ <=> H+ + NADH + 3-Oxoadipyl-CoA  (cytosol)

25. Acetyl-CoA:hexanoate-CoA transferase (HXCT), EC 2.8.3.8
   Acetyl-CoA + Hexanoate (n-C6:0) => Acetate + Hexanoyl-CoA (n-C6:0CoA)  (cytosol)

26. Ketoinositol reductase (INOSR)
   Myo-Inositol + NADP+ <=> H+ + NADPH + 2-Inosose  (cytosol)
   Genes: WP_007147316.1

27. B-galactosidase (LACZ), EC 3.2.1.23
   H2O + Lactose => D-Galactose + D-Glucose  (cytosol)
   Genes: WP_007147903.1 or WP_007147957.1

28. 2-Oxobutanoate formate lyase (OBTFL), EC 2.3.1.54
   2-Oxobutanoate + CoA => Formate + Propanoyl-CoA  (cytosol)
   Genes: WP_007147217.1 or (WP_007147217.1 and WP_029246330.1)

29. Phosphate acetyltransferase (PTA2), EC 2.3.1.8
   Phosphate + Propanoyl-CoA => CoA + Propanoyl phosphate  (cytosol)
   Genes: WP_007147363.1

30. Propionate kinase (PPAKr), EC 2.7.2.15
   ADP + Propanoyl phosphate <=> ATP + Propionate (n-C3:0)  (cytosol)
   Genes: WP_007147365.1

31. Acetate-CoA ligase (ADP-forming) (ACCOAL), EC 6.2.1.13
   ATP + CoA + Propionate (n-C3:0) => ADP + Phosphate + Propanoyl-CoA  (cytosol)

32. Phosphomannomutase (PMANM), EC 5.4.2.8
   D-Mannose 1-phosphate <=> D-Mannose 6-phosphate  (cytosol)
   Genes: WP_007147602.1

33. Mannose 6-phosphate phosphatase (MN6PP)
   H2O + D-Mannose 6-phosphate => D-Mannose + Phosphate  (cytosol)
   Genes: WP_007147140.1 or WP_007148162.1

34. Hexokinase (D-mannose:ATP) (HEX4), EC 2.7.1.7
   ATP + D-Mannose => ADP + H+ + D-Mannose 6-phosphate  (cytosol)

35. Sucrose hydrolyzing enzyme (SUCR), EC 3.2.1.48
   H2O + Sucrose => D-Fructose + D-Glucose  (cytosol)
   Genes: WP_007147803.1 or WP_007147886.1

36. Uridine hydrolase (URIH), EC 3.2.2.3
   H2O + Uridine => D-Ribose + Uracil  (cytosol)
   Genes: WP_007147301.1 or WP_007147302.1

37. Amylomaltase (maltotriose) (AMALT1), EC 2.4.1.25
   Maltose + Maltotriose => D-Glucose + Maltotetraose  (cytosol)
   Genes: WP_007147717.1

38. Amylomaltase (maltotetraose) (AMALT2), EC 2.4.1.25
   Maltose + Maltotetraose => D-Glucose + Maltopentaose  (cytosol)
   Genes: WP_007147717.1

39. Amylomaltase (maltopentaose) (AMALT3), EC 2.4.1.25
   Maltose + Maltopentaose => D-Glucose + Maltohexaose  (cytosol)
   Genes: WP_007147717.1

40. Amylomaltase (maltohexaose) (AMALT4), EC 2.4.1.25
   Maltose + Maltohexaose => D-Glucose + Maltoheptaose  (cytosol)
   Genes: WP_007147717.1

41. Maltodextrin glucosidase (maltoheptaose) (MLTG5), EC 3.2.1.20
   H2O + Maltoheptaose => D-Glucose + Maltohexaose  (cytosol)
   Genes: WP_007147803.1 or WP_007147927.1

42. Maltodextrin glucosidase (maltohexaose) (MLTG4), EC 3.2.1.20
   H2O + Maltohexaose => D-Glucose + Maltopentaose  (cytosol)
   Genes: WP_007147803.1 or WP_007147927.1

43. Maltodextrin glucosidase (maltopentaose) (MLTG3), EC 3.2.1.74
   H2O + Maltopentaose => D-Glucose + Maltotetraose  (cytosol)
   Genes: WP_007147803.1 or WP_007147927.1

44. Maltodextrin glucosidase (maltotetraose) (MLTG2)
   H2O + Maltotetraose => D-Glucose + Maltotriose  (cytosol)
   Genes: WP_007147803.1 or WP_007147927.1

45. Maltodextrin glucosidase (maltotriose) (MLTG1), EC 3.2.1.20
   H2O + Maltotriose => D-Glucose + Maltose  (cytosol)
   Genes: WP_007147803.1 or WP_007147927.1